One subsystem of akk_GCF_023516715.1 (Zhangjyfree/fast-mic-manuscript), a genome-scale metabolic model of an organism or community that the file does not name: 8 reactions and 10 genes.

1. chitobiose N-acetylglucosaminohydrolase, EC 3.2.1.52
   H2O + Chitobiose → 2 N-Acetyl-D-glucosamine  (cytosol)
   Genes: NZ_JAMGSI010000001_1_1160 or NZ_JAMGSI010000001_1_1172 or NZ_JAMGSI010000001_1_479 or NZ_JAMGSI010000001_1_765 or NZ_JAMGSI010000001_1_766 or NZ_JAMGSI010000002_1_1042 or NZ_JAMGSI010000002_1_237 or NZ_JAMGSI010000002_1_414 or NZ_JAMGSI010000002_1_602 or NZ_JAMGSI010000002_1_712
   KEGG R00022, R06141; MetaNetX MNXR95628

2. beta-D-Galactosyl-1,4-beta-D-glucosylceramide N-acetylhexosaminohydrolase, EC 3.2.1.52
   H2O + GA2 → LacCer + N-Acetyl-D-chondrosamine  (cytosol)
   Genes: NZ_JAMGSI010000001_1_1160 or NZ_JAMGSI010000001_1_1172 or NZ_JAMGSI010000001_1_479 or NZ_JAMGSI010000001_1_765 or NZ_JAMGSI010000001_1_766 or NZ_JAMGSI010000002_1_1042 or NZ_JAMGSI010000002_1_237 or NZ_JAMGSI010000002_1_414 or NZ_JAMGSI010000002_1_602 or NZ_JAMGSI010000002_1_712
   KEGG R03492, R06001; MetaNetX MNXR108207

3. Trihexosylceramide N-acetylhexosaminohydrolase, EC 3.2.1.52
   H2O + Globoside → N-Acetyl-D-chondrosamine + Trihexosylceramide  (cytosol)
   Genes: NZ_JAMGSI010000001_1_1160 or NZ_JAMGSI010000001_1_1172 or NZ_JAMGSI010000001_1_479 or NZ_JAMGSI010000001_1_765 or NZ_JAMGSI010000001_1_766 or NZ_JAMGSI010000002_1_1042 or NZ_JAMGSI010000002_1_237 or NZ_JAMGSI010000002_1_414 or NZ_JAMGSI010000002_1_602 or NZ_JAMGSI010000002_1_712
   KEGG R04184, R05963; MetaNetX MNXR108717

4. N-Acetyl-D-galactosaminyl-(N-acetylneuraminyl)-D-galactosyl-D- glucosylceramide N-acetylhexosaminohydrolase, EC 3.2.1.52
   H2O + GM2 → N-Acetyl-D-chondrosamine + GM3  (cytosol)
   Genes: NZ_JAMGSI010000001_1_1160 or NZ_JAMGSI010000001_1_1172 or NZ_JAMGSI010000001_1_479 or NZ_JAMGSI010000001_1_765 or NZ_JAMGSI010000001_1_766 or NZ_JAMGSI010000002_1_1042 or NZ_JAMGSI010000002_1_237 or NZ_JAMGSI010000002_1_414 or NZ_JAMGSI010000002_1_602 or NZ_JAMGSI010000002_1_712
   KEGG R04586, R06004; MetaNetX MNXR108983

5. chitobiose N-acetylglucosaminohydrolase, EC 3.2.1.52
   H2O + Chitobiose → 2 N-Acetyl-beta-D-glucosamine  (cytosol)
   Genes: NZ_JAMGSI010000001_1_1160 or NZ_JAMGSI010000001_1_1172 or NZ_JAMGSI010000001_1_479 or NZ_JAMGSI010000001_1_765 or NZ_JAMGSI010000001_1_766 or NZ_JAMGSI010000002_1_1042 or NZ_JAMGSI010000002_1_237 or NZ_JAMGSI010000002_1_414 or NZ_JAMGSI010000002_1_602 or NZ_JAMGSI010000002_1_712

6. beta-D-Galactosyl-1,4-beta-D-glucosylceramide N-acetylhexosaminohydrolase, EC 3.2.1.52
   H2O + GA2 → LacCer + N-Acetyl-beta-D-galactosamine  (cytosol)
   Genes: NZ_JAMGSI010000001_1_1160 or NZ_JAMGSI010000001_1_1172 or NZ_JAMGSI010000001_1_479 or NZ_JAMGSI010000001_1_765 or NZ_JAMGSI010000001_1_766 or NZ_JAMGSI010000002_1_1042 or NZ_JAMGSI010000002_1_237 or NZ_JAMGSI010000002_1_414 or NZ_JAMGSI010000002_1_602 or NZ_JAMGSI010000002_1_712

7. Trihexosylceramide N-acetylhexosaminohydrolase, EC 3.2.1.52
   H2O + Globoside → Trihexosylceramide + N-Acetyl-beta-D-galactosamine  (cytosol)
   Genes: NZ_JAMGSI010000001_1_1160 or NZ_JAMGSI010000001_1_1172 or NZ_JAMGSI010000001_1_479 or NZ_JAMGSI010000001_1_765 or NZ_JAMGSI010000001_1_766 or NZ_JAMGSI010000002_1_1042 or NZ_JAMGSI010000002_1_237 or NZ_JAMGSI010000002_1_414 or NZ_JAMGSI010000002_1_602 or NZ_JAMGSI010000002_1_712

8. N-Acetyl-D-galactosaminyl-(N-acetylneuraminyl)-D-galactosyl-D- glucosylceramide N-acetylhexosaminohydrolase, EC 3.2.1.52
   H2O + GM2 → GM3 + N-Acetyl-beta-D-galactosamine  (cytosol)
   Genes: NZ_JAMGSI010000001_1_1160 or NZ_JAMGSI010000001_1_1172 or NZ_JAMGSI010000001_1_479 or NZ_JAMGSI010000001_1_765 or NZ_JAMGSI010000001_1_766 or NZ_JAMGSI010000002_1_1042 or NZ_JAMGSI010000002_1_237 or NZ_JAMGSI010000002_1_414 or NZ_JAMGSI010000002_1_602 or NZ_JAMGSI010000002_1_712

Subsystem: peptidoglycan recycling II